Chloroalkane and chloroalkene degradation in Selenomonas sputigena (strain ATCC 35185 / DSM 20758 / VPI D19B-28)
Subsystem of Path2Models BMID000000140825, a genome-scale metabolic model of Selenomonas sputigena (strain ATCC 35185 / DSM 20758 / VPI D19B-28). It holds 2 reactions and 3 genes.
The model assigns no subsystems; reactions are grouped by the KEGG pathway of their KEGG reaction, so a group may be only a fragment of its pathway. Arrows are two-way because the pipeline did not curate directions.

1. reduced ferredoxin:acetylene oxidoreductase (ATP-hydrolysing) (MNXR10316_i), EC 1.18.6.1
   2 H(+) + reduced ferredoxin + H2O + ATP + acetylene <-> oxidized ferredoxin + ADP + phosphate + ethene  (intracellular)
   Genes: Selsp_1203 or Selsp_1204

2. R05351 (MNXR16035_i), EC 1.1.1.-
   H(+) + NADH(2-) + acetyl-CoA(4-) <-> CoA + oxirane + NAD(+)  (intracellular)
   Genes: Selsp_2259

Genes: Selsp_1203, Selsp_1204, Selsp_2259